One subsystem of 709 (emmaatlls/git_repository_emma), a genome-scale metabolic model of an organism or community that the file does not name: 10 reactions and 2 genes.
The model file names no subsystems; reactions are grouped by the subsystem or pathway that their identifiers have in BiGG, VMH, KEGG or MetaCyc, so a group may be only a fragment of its pathway.

1. TNT nitroreductase 4 Hydroxylamino 2 6 dinitrotoluene
   H+ + 2 NADPH + 2 4 6 Trinitrotoluene -> 4 Hydroxylamino 2 6 dinitrotoluene + H2O + 2 NADP+  (cytosol)
   Genes: BFONLB_02141 or BFONLB_03902

2. 2 4 6 dinitrotoluene meisenheimer dihydrideTNT derived hydroxylamines condensation
   4 Hydroxylamino 2 6 dinitrotoluene + 2 4 6 trinitrotoluene Meisenheimer dihydride complex -> N N bis 3 5 dinitrotolyl amine + H2O + Nitrite  (cytosol)
   Genes: none (spontaneous)

3. N N bis 3 5 dinitrotolyl  amine extrusion pump
   N N bis 3 5 dinitrotolyl amine [cytosol] + H+ [periplasm] -> N N bis 3 5 dinitrotolyl amine [extracellular space] + H+ [cytosol]

4. TNT nitroreductase 4 Hydroxylamino 2 6 dinitrotoluene
   H+ + 2 NADH + 2 4 6 Trinitrotoluene -> 4 Hydroxylamino 2 6 dinitrotoluene + H2O + 2 NAD+  (cytosol)
   Genes: BFONLB_02141

5. TNT nitroreductase 2 Hydroxylamino 4 6 dinitrotoluene
   H+ + 2 NADPH + 2 4 6 Trinitrotoluene -> 2 Hydroxylamino 4 6 dinitrotoluene + H2O + 2 NADP+  (cytosol)
   Genes: BFONLB_02141 or BFONLB_03902

6. 2 4 6 dinitrotoluene meisenheimer dihydrideTNT derived hydroxylamines condensation
   2 Hydroxylamino 4 6 dinitrotoluene + 2 4 6 trinitrotoluene Meisenheimer dihydride complex -> N 2 methyl 3 5 dinitrophenyl 4 methyl 3 5 dinitroaniline + H2O + Nitrite  (cytosol)
   Genes: none (spontaneous)

7. N  2 methyl 3 5 dinitrophenyl  4 methyl 3 5 dinitroaniline extrusion pump
   N 2 methyl 3 5 dinitrophenyl 4 methyl 3 5 dinitroaniline [cytosol] + H+ [periplasm] -> N 2 methyl 3 5 dinitrophenyl 4 methyl 3 5 dinitroaniline [extracellular space] + H+ [cytosol]

8. TNT nitroreductase 2 Hydroxylamino 4 6 dinitrotoluene
   H+ + 2 NADH + 2 4 6 Trinitrotoluene -> 2 Hydroxylamino 4 6 dinitrotoluene + H2O + 2 NAD+  (cytosol)
   Genes: BFONLB_02141

9. TNT nitroreductase Meisenheimer monohydride complex forming
   H+ + NADPH + 2 2 4 6 Trinitrotoluene -> NADP+ + 2 2 4 6 Trinitrotoluene Meisenheimer monohydride complex  (cytosol)
   Genes: BFONLB_02141

10. TNT nitroreductase Meisenheimer dihydride complex forming
   H+ + NADPH + 2 2 4 6 Trinitrotoluene Meisenheimer monohydride complex -> NADP+ + 2 2 4 6 trinitrotoluene Meisenheimer dihydride complex  (cytosol)
   Genes: BFONLB_02141

Genes: BFONLB_02141, BFONLB_03902

Subsystem: Xenobiotic tolerance